One subsystem of Path2Models BMID000000140535, a genome-scale metabolic model of Thermotoga maritima (strain ATCC 43589 / MSB8 / DSM 3109 / JCM 10099): 2 reactions and 2 genes.
The model assigns no subsystems; reactions are grouped by the KEGG pathway of their KEGG reaction, so a group may be only a fragment of its pathway. Arrows are two-way because the pipeline did not curate directions.

reaction | equation | compartment | EC | gene rule | PMID
1-hydroxymethylnaphthalene:NAD+ oxidoreductase | H(+) + NADH(2-) + 1-naphthaldehyde <-> (1-naphthyl)methanol + NAD(+) | intracellular | 1.1.1.1 | TM0111 or TM0920 | -
(2-naphthyl)methanol:NAD+ oxidoreductase | H(+) + NADH(2-) + 2-naphthaldehyde <-> (2-naphthyl)methanol + NAD(+) | intracellular | 1.1.1.1, 1.1.1.90 | TM0111 or TM0920 | -

Subsystem: Naphthalene degradation